One subsystem of Lactobacillus johnsonii strain UMNLJ54 (Tjmoutinho/Lactobacillus), a genome-scale metabolic model of Lactobacillus johnsonii: 4 reactions and 3 genes.
The model file names no subsystems; reactions are grouped by the subsystem or pathway that their identifiers have in BiGG, VMH, KEGG or MetaCyc, so a group may be only a fragment of its pathway.

- H2O + H+ + Cyromazine <-> NH3 + N-Cyclopropylammeline in the cytosol. rxn04779 (EC 3.5.4.-), encoded by 33959_._338_._peg_._479.
- H2O + H+ + N-Cyclopropylammeline <-> NH3 + N-Cyclopropylammelide in the cytosol. rxn04780 (EC 3.5.4.-), encoded by 33959_._338_._peg_._479.
- H2O + H+ + N-Cyclopropylammelide <-> Cyanuric acid + Cyclopropylamine in the cytosol. rxn04781 (EC 3.5.4.-), encoded by 33959_._338_._peg_._479.
- H2O + Biuret <-> NH3 + Allophanate in the cytosol. biuret amidohydrolase (EC 3.5.1.84), encoded by 33959_._338_._peg_._137 or 33959_._338_._peg_._551.

Subsystem: Atrazine degradation